One subsystem of Path2Models BMID000000141956, a genome-scale metabolic model of Methylobacillus flagellatus (strain KT / ATCC 51484 / DSM 6875): 17 reactions and 21 genes.
The model assigns no subsystems; reactions are grouped by the KEGG pathway of their KEGG reaction, so a group may be only a fragment of its pathway. Arrows are two-way because the pipeline did not curate directions.

1. 1-Deoxy-D-xylulose-5-phosphate pyruvate-lyase (carboxylating), EC 2.2.1.7
   H(+) + pyruvate + D-glyceraldehyde 3-phosphate <-> CO(2) + 1-deoxy-D-xylulose 5-phosphate(2-)  (intracellular)
   Genes: Mfla_2133 or MetaCyc_GHWJ_2190_MONOMER
   KEGG R05636

2. 1-Deoxy-D-xylulose-5-phosphate isomeroreductase, EC 1.1.1.267
   H(+) + NADPH + 1-deoxy-D-xylulose 5-phosphate(2-) <-> 2-C-methyl-D-erythritol 4-phosphate(2-) + NADP(+)  (intracellular)
   Genes: Mfla_1524 or MetaCyc_GHWJ_1561_MONOMER
   KEGG R05688

3. CTP: 2-C-Methyl-D-erythritol 4-phosphate cytidylyltransferase, EC 2.7.7.60
   H(+) + diphosphate(3-) + 4-CDP-2-C-methyl-D-erythritol(2-) <-> H(+) + 2-C-methyl-D-erythritol 4-phosphate(2-) + CTP(3-)  (intracellular)
   Genes: Mfla_1116 or MetaCyc_GHWJ_1139_MONOMER
   KEGG R05633

4. dimethyallyl diphosphate:NADP+ oxidoreductase, EC 1.17.1.2
   Dimethylallyl diphosphate + H2O + NADP(+) <-> H(+) + NADPH + 1-hydroxy-2-methyl-2-(E)-butenyl 4-diphosphate  (intracellular)
   Genes: Mfla_2431 or MetaCyc_GHWJ_2490_MONOMER
   KEGG R07219

5. (E)-4-hydroxy-3-methylbut-2-en-1-yl-diphosphate:oxidized ferredoxin oxidoreductase (hydrating), EC 1.17.7.1
   H(+) + 2-C-methyl-D-erythritol 2,4-cyclic diphosphate(2-) + 2 reduced ferredoxin <-> 2 oxidized ferredoxin + H2O + 1-hydroxy-2-methyl-2-(E)-butenyl 4-diphosphate  (intracellular)
   Genes: Mfla_1620 or MetaCyc_GHWJ_1659_MONOMER
   KEGG R08689

6. R08210, EC 1.17.1.2
   Dimethylallyl diphosphate + H2O + NAD(+) <-> H(+) + NADH(2-) + 1-hydroxy-2-methyl-2-(E)-butenyl 4-diphosphate  (intracellular)
   Genes: Mfla_2431
   KEGG R08210

7. isopentenyl-diphosphate:NAD(P)+ oxidoreductase, EC 1.17.1.2
   H2O + NADP(+) + Isopentenyl diphosphate <-> H(+) + NADPH + 1-hydroxy-2-methyl-2-(E)-butenyl 4-diphosphate  (intracellular)
   Genes: Mfla_2431 or MetaCyc_GHWJ_2490_MONOMER
   KEGG R05884

8. isopentenyl-diphosphate:NAD+ oxidoreductase, EC 1.17.1.2
   H2O + NAD(+) + Isopentenyl diphosphate <-> H(+) + NADH(2-) + 1-hydroxy-2-methyl-2-(E)-butenyl 4-diphosphate  (intracellular)
   Genes: Mfla_2431
   KEGG R08209

9. ATP:4-(Cytidine 5'-diphospho)-2-C-methyl-D-erythritol 2-phosphotransferase, EC 2.7.1.148
   H(+) + 4-CDP-2-C-methyl-D-erythritol 2-phosphate + ADP <-> 4-CDP-2-C-methyl-D-erythritol(2-) + ATP  (intracellular)
   Genes: Mfla_0679 or MetaCyc_GHWJ_702_MONOMER
   KEGG R05634

10. 2-Phospho-4-(cytidine 5'-diphospho)-2-C-methyl-D-erythritol CMP-lyase (cyclizing), EC 4.6.1.12
   4-CDP-2-C-methyl-D-erythritol 2-phosphate <-> 2-C-methyl-D-erythritol 2,4-cyclic diphosphate(2-) + CMP  (intracellular)
   Genes: Mfla_1117 or MetaCyc_GHWJ_1140_MONOMER
   KEGG R05637

11. CAAX protease, EC 3.4.22.-, 3.4.24.84
   H2O + S-Farnesyl protein <-> a peptide + Protein C-terminal S-farnesyl-L-cysteine  (intracellular)
   Genes: Mfla_1474
   KEGG R09845

12. Isopentenyl-diphosphate delta3-delta2-isomerase, EC 5.3.3.2
   Dimethylallyl diphosphate <-> Isopentenyl diphosphate  (intracellular)
   KEGG R01123

13. GPPSYN-RXN, EC 2.5.1.1, 2.5.1.10, 2.5.1.29
   Dimethylallyl diphosphate + Isopentenyl diphosphate <-> Geranyl diphosphate + diphosphate(3-)  (intracellular)
   Genes: Mfla_2132
   KEGG R01658

14. Geranyl-diphosphate:isopentenyl-diphosphate geranyltrans-transferase, EC 2.5.1.1, 2.5.1.10, 2.5.1.29
   Geranyl diphosphate + Isopentenyl diphosphate <-> diphosphate(3-) + Farnesyl diphosphate  (intracellular)
   Genes: Mfla_2132 or MetaCyc_GHWJ_2189_MONOMER
   KEGG R02003

15. (2E,6E)-farnesyl-diphosphate:isopentenyl-diphosphate cistransferase (adding 8 isopentenyl units), EC 2.5.1.31
   Farnesyl diphosphate + 8 Isopentenyl diphosphate <-> 8 diphosphate(3-) + Undecaprenyl diphosphate  (intracellular)
   Genes: Mfla_1526 or MetaCyc_GHWJ_1563_MONOMER
   KEGG R06447

16. (2E,6E)-farnesyl-diphosphate:isopentenyl-diphosphate farnesyltranstransferase (adding 5 isopentenyl units), EC 2.5.1.90
   Farnesyl diphosphate + 5 Isopentenyl diphosphate <-> 5 diphosphate(3-) + all-trans-Octaprenyl diphosphate  (intracellular)
   Genes: Mfla_2220
   KEGG R09248

17. (2E,6E)-farnesyl-diphosphate:isopentenyl-diphosphate farnesyltranstransferase (adding 4 isopentenyl units), EC 2.5.1.30
   Farnesyl diphosphate + 4 Isopentenyl diphosphate <-> 4 diphosphate(3-) + all-trans-Heptaprenyl diphosphate  (intracellular)
   Genes: MetaCyc_GHWJ_2277_MONOMER
   KEGG R09247

Genes: Mfla_2133, MetaCyc_GHWJ_2190_MONOMER, Mfla_1524, MetaCyc_GHWJ_1561_MONOMER, Mfla_1116, MetaCyc_GHWJ_1139_MONOMER, Mfla_0679, MetaCyc_GHWJ_702_MONOMER, Mfla_1117, MetaCyc_GHWJ_1140_MONOMER, Mfla_1620, MetaCyc_GHWJ_1659_MONOMER, Mfla_2431, MetaCyc_GHWJ_2490_MONOMER, Mfla_2132, MetaCyc_GHWJ_2189_MONOMER, Mfla_1526, MetaCyc_GHWJ_1563_MONOMER, Mfla_2220, Mfla_1474, MetaCyc_GHWJ_2277_MONOMER

Subsystem: Terpenoid backbone biosynthesis